Cardiolipin Biosynthesis CL(8:0/i-18:0/i-18:0/21:0) (SMP0460171)

Organism: Homo sapiens
Category: Metabolite Pathway / Metabolic

Summary
Cardiolipin (CL) is an important component of the inner mitochondrial membrane where it constitutes about 20% of the total lipid composition. It is essential for the optimal function of numerous enzymes that are involved in mitochondrial energy metabolism (Wikipedia). Cardiolipin biosynthesis occurs mainly in the mitochondria, but there also exists an alternative synthesis route for CDP-diacylglycerol that takes place in the endoplasmic reticulum. This second route may supplement this pathway. All membrane-localized enzymes are coloured dark green in the image. First, dihydroxyacetone phosphate (or glycerone phosphate) from glycolysis is used by the cytosolic enzyme glycerol-3-phosphate dehydrogenase [NAD(+)] to synthesize sn-glycerol 3-phosphate. Second, the mitochondrial outer membrane enzyme glycerol-3-phosphate acyltransferase esterifies an acyl-group to the sn-1 position of sn-glycerol 3-phosphate to form 1-acyl-sn-glycerol 3-phosphate (lysophosphatidic acid or LPA). Third, the enzyme 1-acyl-sn-glycerol-3-phosphate acyltransferase converts LPA into phosphatidic acid (PA or 1,2-diacyl-sn-glycerol 3-phosphate) by esterifying an acyl-group to the sn-2 position of the glycerol backbone. PA is then transferred to the inner mitochondrial membrane to continue cardiolipin synthesis. Fourth, magnesium-dependent phosphatidate cytidylyltransferase catalyzes the conversion of PA into CDP-diacylglycerol. Fifth, CDP-diacylglycerol--glycerol-3-phosphate 3-phosphatidyltransferase synthesizes phosphatidylglycerophosphate (PGP). Sixth, phosphatidylglycerophosphatase and protein-tyrosine phosphatase dephosphorylates PGP to form phosphatidylglycerol (PG). Last, cardiolipin synthase catalyzes the synthesis of cardiolipin by transferring a phosphatidyl group from a second CDP-diacylglycerol to PG. It requires a divalent metal cation cofactor.

Reactions among these elements
1. Dihydroxyacetone phosphate + NADH => Glycerol 3-phosphate + NAD; enzyme: Glycerol-3-phosphate dehydrogenase [NAD(+)], cytoplasmic (GPD1)
2. Octanoyl-CoA + Glycerol 3-phosphate => Coenzyme A + LysoPA(8:0/0:0); enzyme: Glycerol-3-phosphate acyltransferase (GPAM)
3. LysoPA(8:0/0:0) + Isooctadecanoyl-CoA => Coenzyme A + PA(8:0/i-18:0); enzyme: 1-Acyl-sn-glycerol-3-phosphate acyltransferase epsilon

Proteins
Glycerol-3-phosphate dehydrogenase [NAD(+)], cytoplasmic (GPD1, P21695); 1-Acyl-sn-glycerol-3-phosphate acyltransferase epsilon (AGPAT5, Q9NUQ2); Phosphatidate cytidylyltransferase 2 (CDS2, O95674); CDP-diacylglycerol--glycerol-3-phosphate 3-phosphatidyltransferase, mitochondrial (PGS1, Q32NB8); Phosphatidylglycerophosphatase and protein-tyrosine phosphatase 1 (PTPMT1, Q8WUK0); Cardiolipin synthase (CRLS1, Q9UJA2); Glycerol-3-phosphate acyltransferase

Genes in the diagram
GPAM

Metabolites
Coenzyme A; Cytidine monophosphate; Cytidine triphosphate; Dihydroxyacetone phosphate; Glycerol 3-phosphate; Hydrogen Ion; Isooctadecanoyl-CoA; LysoPA(8:0/0:0); NAD; NADH; Octanoyl-CoA; PA(8:0/i-18:0); PG(16:0/16:0); Phosphate; Pyrophosphate; Water

References
PMID 16678169, PMID 21173190, PMID 22409430, PMID 16460752, PMID 24549054, PMID 7772607, PMID 14702039, PMID 17974005